Folate Metabolism in an organism or community that the file does not name
Subsystem of lane122s000530_shovill (franciscozorrilla/soil_auxo), a genome-scale metabolic model of an organism or community that the file does not name. It holds 10 reactions and 12 genes.
The model file names no subsystems; reactions are grouped by the subsystem or pathway that their identifiers have in BiGG, VMH, KEGG or MetaCyc, so a group may be only a fragment of its pathway.

1. Alkaline phosphatase  Dihydroneopterin, EC 3.1.3.1
   2-Amino-4-hydroxy-6-(erythro-1,2,3-trihydroxypropyl)dihydropteridine triphosphate + 3 H2O => Dihydroneopterin + 2 H+ + 3 Phosphate  (cytosol)
   Genes: contig00010_55

2. Folate reductase, EC 1.5.1.3
   Folate + NADPH + H+ => 7,8-Dihydrofolate + NADP+  (cytosol)
   Genes: contig00001_833

3. Aminomethyltransferase, EC 2.1.2.10
   5-Formyltetrahydrofolate + H+ => H2O + 5,10-Methenyltetrahydrofolate  (cytosol)
   Genes: contig00003_204

4. Methenyltetrahydrofolate cyclohydrolase, EC 1.5.1.15, 3.5.4.9
   H2O + 5,10-Methenyltetrahydrofolate <=> 10-Formyltetrahydrofolate + H+  (cytosol)
   Genes: contig00003_239

5. Methylenetetrahydrofolate dehydrogenase (NADP), EC 1.5.1.5
   5,10-Methylenetetrahydrofolate + NADP+ <=> 5,10-Methenyltetrahydrofolate + NADPH  (cytosol)
   Genes: contig00003_239

6. Formate-tetrahydrofolate ligase, EC 6.3.4.3
   ATP + Formate + 5,6,7,8-Tetrahydrofolate => 10-Formyltetrahydrofolate + ADP + Phosphate  (cytosol)
   Genes: contig00006_86

7. Glycolaldehyde dehydrogenase, EC 1.2.1.21
   Glycolaldehyde + H2O + NAD+ => Glycolate + 2 H+ + NADH  (cytosol)
   Genes: contig00006_38 or contig00009_84

8. Glycine Cleavage System, EC 1.4.4.2, 1.8.1.4, 2.1.2.10
   Glycine + NAD+ + 5,6,7,8-Tetrahydrofolate => CO2 + 5,10-Methylenetetrahydrofolate + NADH + Ammonium  (cytosol)
   Genes: contig00004_136 or (contig00003_224 and contig00003_226 and contig00004_136)

9. 2-amino-4-hydroxy-6-hydroxymethyldihydropteridine diphosphokinase
   2 Amino 4 hydroxy 6 hydroxymethyl 7 8 dihydropteridine + ATP => 2 Amino 4 hydroxy 6 hydroxymethyl 7 8 dihydropteridine diphosphate + AMP + H+  (cytosol)
   Genes: contig00014_41

10. Dihydropteroate synthase, EC 2.5.1.15
   2 Amino 4 hydroxy 6 hydroxymethyl 7 8 dihydropteridine diphosphate + 4-Aminobenzoate => Dihydropteroate + Diphosphate  (cytosol)
   Genes: contig00014_39

Genes: contig00010_55, contig00014_39, contig00001_833, contig00003_204, contig00006_86, contig00006_38, contig00009_84, contig00004_136, contig00003_224, contig00003_226, contig00014_41, contig00003_239